AGORA2 Staphylococcus aureus M1083: Cholesterol metabolism
Organism: Staphylococcus aureus M1083
6 reactions and 5 genes.

1. Dimethylallyltranstransferase (DMATT), EC 2.5.1.1
   Dimethylallyl diphosphate + Isopentenyl diphosphate -> Geranyl diphosphate + Diphosphate  (cytosol)
   Genes: unknown gene and WW3_RS10870 and unknown genes
   Rhea 22411; KEGG R01658; MetaNetX MNXR97512

2. Geranyltranstransferase (GRTT), EC 2.5.1.10
   Geranyl diphosphate + Isopentenyl diphosphate -> Farnesyl diphosphate + Diphosphate  (cytosol)
   Genes: WW3_RS10870 and unknown genes
   Rhea 19364; KEGG R02003; MetaNetX MNXR99634

3. farnesyl-diphosphate:farnesyl-diphosphate farnesyltransferase (4,4-diapophytoene forming) (FRDPFT)
   2 Farnesyl diphosphate -> Dehydrosqualene + 2 Diphosphate  (cytosol)
   Genes: WW3_RS16135
   MetaNetX MNXR67183

4. Farnesyltranstransferase (FRTT), EC 2.5.1.29
   Farnesyl diphosphate + Isopentenyl diphosphate -> 2-trans,6-trans,10-trans-geranylgeranyl diphosphate(3-) + Diphosphate  (cytosol)
   Genes: WW3_RS10620 or WW3_RS10630
   MetaNetX MNXR55435

5. Farnesyltranstransferase (Trans, Trans, Cis-Geranylgeranyl Diphosphate-Generating) (FT), EC 2.5.1.-
   Farnesyl diphosphate + Isopentenyl diphosphate -> Diphosphate + trans,trans,cis-Geranylgeranyl diphosphate  (cytosol)
   Genes: WW3_RS09595
   MetaNetX MNXR99666

6. (R)-Mevalonate:NADP+ Oxidoreductase (Coa Acylating) (r0488), EC 1.1.1.34
   CoA + (R)-mevalonate + 2 NADP+ <-> 2 H+ + Hydroxymethylglutaryl-CoA + 2 NADPH  (cytosol)
   MetaNetX MNXR2981

Genes: WW3_RS10870, WW3_RS16135, WW3_RS10620, WW3_RS10630, WW3_RS09595